# Phosphatidylcholine Biosynthesis PC(24:1(15Z)/24:1(15Z)) (SMP0015055, PW015926)

Organism: Homo sapiens
Category: Metabolite Pathway / Metabolic

## Summary
Phosphatidylcholines (PC) are a class of phospholipids that incorporate a phosphocholine headgroup into a diacylglycerol backbone. They are the most abundant phospholipid in eukaryotic cell membranes and has both structural and signalling roles. In eukaryotes, there exist two phosphatidylcholine biosynthesis pathways: the Kennedy pathway and the methylation pathway. The Kennedy pathway begins with the direct phosphorylation of free choline into phosphocholine followed by conversion into CDP-choline and subsequently phosphatidylcholine. It is the major synthesis route in animals. The methylation pathway involves the 3 successive methylations of phosphatidylethanolamine to form phosphatidylcholine. The first reaction of the Kennedy pathway involves the cytosol-localized enzyme choline/ethanolamine kinase catalyzing the conversion of choline into phosphocholine. Second, choline-phosphate cytidylyltransferase, localized to the endoplasmic reticulum membrane, catalyzes the conversion of phosphocholine to CDP-choline. Last, choline/ethanolaminephosphotransferase catalyzes phosphatidylcholine biosynthesis from CDP-choline. It requires either magnesium or manganese ions as cofactors. A parallel Kennedy pathway forms phosphatidylethanolamine from ethanolamine - the only difference being a different enzyme, ethanolamine-phosphate cytidylyltransferase, catalyzing the second step. Phosphatidylethanolamine is also synthesized from phosphatidylserine in the mitochondrial membrane by phosphatidylserine decarboxylase. Phosphatidylethanolamine funnels into the methylation pathway in which phosphatidylethanolamine N-methyltransferase (PEMT) then catalyzes three sequential N-methylation steps to convert phosphatidylethanolamine to phosphatidylcholine. PEMT uses S-adenosyl-L-methionine as a methyl donor.

## Reactions and transport
1. PS(24:1(15Z)/24:1(15Z)) => PE(24:1(15Z)/24:1(15Z)) + Carbon dioxide; catalyst: Phosphatidylserine decarboxylase proenzyme (PISD)
2. PE(24:1(15Z)/24:1(15Z)) + S-Adenosylmethionine => S-Adenosylhomocysteine + PE-NMe(24:1(15Z)/24:1(15Z)); catalyst: Phosphatidylethanolamine N-methyltransferase (PEMT)
3. PE-NMe(24:1(15Z)/24:1(15Z)) + S-Adenosylmethionine => S-Adenosylhomocysteine + PE-NMe2(24:1(15Z)/24:1(15Z)); catalyst: Phosphatidylethanolamine N-methyltransferase (PEMT); EC 2.1.1.71
4. PE-NMe2(24:1(15Z)/24:1(15Z)) + S-Adenosylmethionine => S-Adenosylhomocysteine + PC(24:1(15Z)/24:1(15Z)); catalyst: Phosphatidylethanolamine N-methyltransferase (PEMT); EC 2.1.1.71
5. Ethanolamine + Adenosine triphosphate => Adenosine diphosphate + Hydrogen Ion + O-Phosphoethanolamine; catalyst: Choline kinase alpha (CHKA); EC 2.7.1.82
6. Cytidine triphosphate + O-Phosphoethanolamine => CDP-Ethanolamine + Pyrophosphate; catalyst: Ethanolamine-phosphate cytidylyltransferase (PCYT2); EC 2.7.7.14
7. CDP-Ethanolamine + DG(24:1(15Z)/24:1(15Z)/0:0) => Cytidine monophosphate + PE(24:1(15Z)/24:1(15Z)); catalyst: Choline/ethanolaminephosphotransferase 1 (CEPT1)
8. Choline + Adenosine triphosphate => Adenosine diphosphate + Phosphorylcholine; catalyst: Choline kinase alpha (CHKA)
9. Cytidine triphosphate + Phosphorylcholine => CDP-Choline + Pyrophosphate; catalyst: Choline-phosphate cytidylyltransferase A (PCYT1A); EC 2.7.7.15
10. CDP-Choline + DG(24:1(15Z)/24:1(15Z)/0:0) => Cytidine monophosphate + PC(24:1(15Z)/24:1(15Z)) + Hydrogen Ion; catalyst: Choline/ethanolaminephosphotransferase 1 (CEPT1)

## Proteins
Phosphatidylethanolamine N-methyltransferase (PEMT, Q9UBM1); Phosphatidylserine decarboxylase proenzyme (PISD, Q9UG56); Ethanolamine-phosphate cytidylyltransferase (PCYT2, Q99447); Choline/ethanolaminephosphotransferase 1 (CEPT1, Q9Y6K0); Choline kinase alpha (CHKA, P35790); Choline-phosphate cytidylyltransferase A (PCYT1A, P49585)

## Metabolites
Adenosine diphosphate; Adenosine triphosphate; CDP-Choline; CDP-Ethanolamine; Carbon dioxide; Choline; Cytidine monophosphate; Cytidine triphosphate; DG(24:1(15Z)/24:1(15Z)/0:0); Ethanolamine; Hydrogen Ion; O-Phosphoethanolamine; PC(24:1(15Z)/24:1(15Z)); PE(24:1(15Z)/24:1(15Z)); PE-NMe(24:1(15Z)/24:1(15Z)); PE-NMe2(24:1(15Z)/24:1(15Z)); PS(24:1(15Z)/24:1(15Z)); Phosphorylcholine; Pyrophosphate; S-Adenosylhomocysteine; S-Adenosylmethionine

## References
PMID 19915674, PMID 22791820, PMID 10893425, PMID 24387990, PMID 24387991, PMID 7918629, PMID 9083101, PMID 14702039